A KEGG organism pathway
Organism: Chlamydia abortus S26/3 (Prokaryotes > Bacteria > Chlamydiota > Chlamydia)
Genes are placed on KEGG's reference pathway by orthology. The organism may not use every step.

Reaction sequence 1:
1) L-Glutamate <=> L-Glutamyl-tRNA(Glu). tRNA(Glu) + L-Glutamate + ATP <=> L-Glutamyl-tRNA(Glu) + Diphosphate + AMP (R05578, EC 6.1.1.17). Catalysed by glutamyl-tRNA synthetase: gltX (CAB179).
2) L-Glutamyl-tRNA(Glu) <=> (S)-4-Amino-5-oxopentanoate. L-Glutamyl-tRNA(Glu) + NADPH + H+ <=> (S)-4-Amino-5-oxopentanoate + tRNA(Glu) + NADP+ (R04109, EC 1.2.1.70). Catalysed by glutamyl-tRNA reductase: CAB028.
3) (S)-4-Amino-5-oxopentanoate <=> 5-Aminolevulinate. 5-Aminolevulinate <=> (S)-4-Amino-5-oxopentanoate (R02272, EC 5.4.3.8). Catalysed by glutamate-1-semialdehyde 2,1-aminomutase: hemL (CAB603).
4) 5-Aminolevulinate <=> Porphobilinogen. 2 5-Aminolevulinate <=> Porphobilinogen + 2 H2O (R00036, EC 4.2.1.24). Catalysed by porphobilinogen synthase: hemB (CAB001).
5) Porphobilinogen <=> Hydroxymethylbilane. 4 Porphobilinogen + H2O <=> Hydroxymethylbilane + 4 Ammonia (R00084, EC 2.5.1.61). Catalysed by hydroxymethylbilane synthase: CAB332.
6) Hydroxymethylbilane <=> Uroporphyrinogen III. Hydroxymethylbilane <=> Uroporphyrinogen III + H2O (R03165, EC 4.2.1.75). Catalysed by uroporphyrinogen-III synthase: CAB219.
7) Uroporphyrinogen III <=> Coproporphyrinogen III. Uroporphyrinogen III <=> Coproporphyrinogen III + 4 CO2 (R03197, EC 4.1.1.37). Catalysed by uroporphyrinogen decarboxylase: CAB844.
8) Coproporphyrinogen III <=> Protoporphyrinogen IX. Coproporphyrinogen III + 2 S-Adenosyl-L-methionine <=> Protoporphyrinogen IX + 2 CO2 + 2 L-Methionine + 2 5'-Deoxyadenosine (R06895, EC 1.3.98.3). Catalysed by oxygen-independent coproporphyrinogen III oxidase: CAB845.
9) Protoporphyrinogen IX <=> Protoporphyrin. Protoporphyrinogen IX + 3 Oxygen <=> Protoporphyrin + 3 Hydrogen peroxide (R03222, EC 1.3.3.4). Catalysed by protoporphyrinogen/coproporphyrinogen III oxidase: CAB846.
10) Protoporphyrin <=> Heme. Protoporphyrin + Fe2+ <=> Heme + 2 H+ (R00310, EC 4.98.1.1). Catalysed by protoporphyrin/coproporphyrin ferrochelatase: hemH (CAB136).

Reaction sequence 2 (genes listed for only part of it):
1) GTP <=> 2,5-Diamino-6-(5-phospho-D-ribosylamino)pyrimidin-4(3H)-one. GTP + 4 H2O <=> Formate + 2,5-Diamino-6-(5-phospho-D-ribosylamino)pyrimidin-4(3H)-one + 2 Orthophosphate (R00425, EC 3.5.4.25). Catalysed by 3,4-dihydroxy 2-butanone 4-phosphate synthase / GTP cyclohydrolase II: ribA (CAB863).
2) 2,5-Diamino-6-(5-phospho-D-ribosylamino)pyrimidin-4(3H)-one <=> 5-Amino-6-(5'-phosphoribosylamino)uracil. 2,5-Diamino-6-(5-phospho-D-ribosylamino)pyrimidin-4(3H)-one + H2O <=> 5-Amino-6-(5'-phosphoribosylamino)uracil + Ammonia (R03459, EC 3.5.4.26). Catalysed by diaminohydroxyphosphoribosylaminopyrimidine deaminase / 5-amino-6-(5-phosphoribosylamino)uracil reductase: ribD (CAB864).
3) 5-Amino-6-(5'-phosphoribosylamino)uracil <=> 5-Amino-6-(5'-phospho-D-ribitylamino)uracil. 5-Amino-6-(5'-phospho-D-ribitylamino)uracil + NADP+ <=> 5-Amino-6-(5'-phosphoribosylamino)uracil + NADPH + H+ (R03458, EC 1.1.1.193). Catalysed by diaminohydroxyphosphoribosylaminopyrimidine deaminase / 5-amino-6-(5-phosphoribosylamino)uracil reductase: ribD.
4) 5-Amino-6-(5'-phospho-D-ribitylamino)uracil <=> 5-Amino-6-(1-D-ribitylamino)uracil. Reaction R07280. No gene is listed for this step.
5) New starting compound: D-Ribulose 5-phosphate <=> L-3,4-Dihydroxybutan-2-one 4-phosphate. D-Ribulose 5-phosphate <=> L-3,4-Dihydroxybutan-2-one 4-phosphate + Formate (R07281, EC 4.1.99.12). Catalysed by 3,4-dihydroxy 2-butanone 4-phosphate synthase / GTP cyclohydrolase II: ribA.
6) 5-Amino-6-(1-D-ribitylamino)uracil + L-3,4-Dihydroxybutan-2-one 4-phosphate <=> 6,7-Dimethyl-8-(D-ribityl)lumazine. 5-Amino-6-(1-D-ribitylamino)uracil + L-3,4-Dihydroxybutan-2-one 4-phosphate <=> 6,7-Dimethyl-8-(D-ribityl)lumazine + 2 H2O + Orthophosphate (R04457, EC 2.5.1.78). Catalysed by 6,7-dimethyl-8-ribityllumazine synthase: ribH (CAB862).
7) 6,7-Dimethyl-8-(D-ribityl)lumazine <=> Riboflavin. 2 6,7-Dimethyl-8-(D-ribityl)lumazine <=> Riboflavin + 5-Amino-6-(1-D-ribitylamino)uracil (R00066, EC 2.5.1.9). Catalysed by riboflavin synthase: ribC (CAB208).
8) Riboflavin <=> FMN. ATP + Riboflavin <=> ADP + FMN (R00549, EC 2.7.1.26). Catalysed by riboflavin kinase / FMN adenylyltransferase: ribF (CAB448).
9) FMN <=> FAD. ATP + FMN <=> Diphosphate + FAD (R00161, EC 2.7.7.2). Catalysed by riboflavin kinase / FMN adenylyltransferase: ribF.

Reaction sequence 3 (genes listed for only part of it):
1) D-Glyceraldehyde 3-phosphate + Pyruvate <=> 1-Deoxy-D-xylulose 5-phosphate. Pyruvate + D-Glyceraldehyde 3-phosphate <=> 1-Deoxy-D-xylulose 5-phosphate + CO2 (R05636, EC 2.2.1.7). Catalysed by 1-deoxy-D-xylulose-5-phosphate synthase: dxs (CAB301).
2) 1-Deoxy-D-xylulose 5-phosphate <=> 2-C-Methyl-D-erythritol 4-phosphate. 2-C-Methyl-D-erythritol 4-phosphate + NADP+ <=> 1-Deoxy-D-xylulose 5-phosphate + NADPH + H+ (R05688, EC 1.1.1.267). Catalysed by 1-deoxy-D-xylulose-5-phosphate reductoisomerase: dxr (CAB427).
3) 2-C-Methyl-D-erythritol 4-phosphate <=> 4-(Cytidine 5'-diphospho)-2-C-methyl-D-erythritol. 2-C-Methyl-D-erythritol 4-phosphate + CTP <=> 4-(Cytidine 5'-diphospho)-2-C-methyl-D-erythritol + Diphosphate (R05633, EC 2.7.7.60). Catalysed by 2-C-methyl-D-erythritol 4-phosphate cytidylyltransferase: ispD (CAB160).
4) 4-(Cytidine 5'-diphospho)-2-C-methyl-D-erythritol <=> 2-Phospho-4-(cytidine 5'-diphospho)-2-C-methyl-D-erythritol. 4-(Cytidine 5'-diphospho)-2-C-methyl-D-erythritol + ATP <=> 2-Phospho-4-(cytidine 5'-diphospho)-2-C-methyl-D-erythritol + ADP (R05634, EC 2.7.1.148). Catalysed by 4-diphosphocytidyl-2-C-methyl-D-erythritol kinase: CAB784.
5) 2-Phospho-4-(cytidine 5'-diphospho)-2-C-methyl-D-erythritol <=> 2-C-Methyl-D-erythritol 2,4-cyclodiphosphate. 2-Phospho-4-(cytidine 5'-diphospho)-2-C-methyl-D-erythritol <=> 2-C-Methyl-D-erythritol 2,4-cyclodiphosphate + CMP (R05637, EC 4.6.1.12). Catalysed by 2-C-methyl-D-erythritol 2,4-cyclodiphosphate synthase: CAB191.
6) 2-C-Methyl-D-erythritol 2,4-cyclodiphosphate <=> 1-Hydroxy-2-methyl-2-butenyl 4-diphosphate. 2-C-Methyl-D-erythritol 2,4-cyclodiphosphate + 2 Reduced ferredoxin <=> 1-Hydroxy-2-methyl-2-butenyl 4-diphosphate + H2O + 2 Oxidized ferredoxin (R08689, EC 1.17.7.1). Catalysed by (E)-4-hydroxy-3-methylbut-2-enyl-diphosphate synthase: CAB409. Alternatively: 1-Hydroxy-2-methyl-2-butenyl 4-diphosphate + H2O + Oxidized flavodoxin <=> 2-C-Methyl-D-erythritol 2,4-cyclodiphosphate + Reduced flavodoxin (R10859, EC 1.17.7.3). Catalysed by (E)-4-hydroxy-3-methylbut-2-enyl-diphosphate synthase: CAB409.
7) 1-Hydroxy-2-methyl-2-butenyl 4-diphosphate <=> Isopentenyl diphosphate. 1-Hydroxy-2-methyl-2-butenyl 4-diphosphate + 2 Reduced ferredoxin + 2 H+ <=> Isopentenyl diphosphate + 2 Oxidized ferredoxin + H2O (R05884, EC 1.17.7.4). Catalysed by 4-hydroxy-3-methylbut-2-en-1-yl diphosphate reductase: ispH (CAB711).
8) Isopentenyl diphosphate <=> Dimethylallyl diphosphate. Reaction R01123. No gene is listed for this step.

Reaction sequence 4 (genes listed for only part of it):
1) L-Aspartate <=> 4-Phospho-L-aspartate. ATP + L-Aspartate <=> ADP + 4-Phospho-L-aspartate (R00480, EC 2.7.2.4). Catalysed by aspartate kinase: lysC (CAB678).
2) 4-Phospho-L-aspartate <=> L-Aspartate 4-semialdehyde. L-Aspartate 4-semialdehyde + Orthophosphate + NADP+ <=> 4-Phospho-L-aspartate + NADPH + H+ (R02291, EC 1.2.1.11). Catalysed by aspartate-semialdehyde dehydrogenase: asd (CAB679).
3) L-Aspartate 4-semialdehyde <=> (2S,4S)-4-Hydroxy-2,3,4,5-tetrahydrodipicolinate. L-Aspartate 4-semialdehyde + Pyruvate <=> (2S,4S)-4-Hydroxy-2,3,4,5-tetrahydrodipicolinate + H2O (R10147, EC 4.3.3.7). Catalysed by 4-hydroxy-tetrahydrodipicolinate synthase: dapA (CAB677).
4) (2S,4S)-4-Hydroxy-2,3,4,5-tetrahydrodipicolinate <=> 2,3,4,5-Tetrahydrodipicolinate. 2,3,4,5-Tetrahydrodipicolinate + NAD+ + H2O <=> (2S,4S)-4-Hydroxy-2,3,4,5-tetrahydrodipicolinate + NADH + H+ (R04198, EC 1.17.1.8). Catalysed by 4-hydroxy-tetrahydrodipicolinate reductase: dapB (CAB680). Alternatively: 2,3,4,5-Tetrahydrodipicolinate + NADP+ + H2O <=> (2S,4S)-4-Hydroxy-2,3,4,5-tetrahydrodipicolinate + NADPH + H+ (R04199, EC 1.17.1.8). Catalysed by 4-hydroxy-tetrahydrodipicolinate reductase: dapB.
5) 2,3,4,5-Tetrahydrodipicolinate <=> LL-2,6-Diaminoheptanedioate. LL-2,6-Diaminoheptanedioate + 2-Oxoglutarate <=> 2,3,4,5-Tetrahydrodipicolinate + L-Glutamate + H2O (R07613, EC 2.6.1.83). Catalysed by LL-diaminopimelate aminotransferase: CAB245.
6) LL-2,6-Diaminoheptanedioate <=> meso-2,6-Diaminoheptanedioate (R02735, EC 5.1.1.7). Catalysed by diaminopimelate epimerase: CAB223.
7) meso-2,6-Diaminoheptanedioate <=> L-Lysine. Reaction R00451. No gene is listed for this step.

Reaction sequence 5 (genes listed for only part of it):
1) Phosphoenolpyruvate + D-Erythrose 4-phosphate <=> 2-Dehydro-3-deoxy-D-arabino-heptonate 7-phosphate. Reaction R01826. No gene is listed for this step.
2) 2-Dehydro-3-deoxy-D-arabino-heptonate 7-phosphate <=> 3-Dehydroquinate. 2-Dehydro-3-deoxy-D-arabino-heptonate 7-phosphate <=> 3-Dehydroquinate + Orthophosphate (R03083, EC 4.2.3.4). Catalysed by 3-dehydroquinate synthase: aroB (CAB693).
3) 3-Dehydroquinate <=> 3-Dehydroshikimate. 3-Dehydroquinate <=> 3-Dehydroshikimate + H2O (R03084, EC 4.2.1.10). Catalysed by 3-dehydroquinate dehydratase / shikimate dehydrogenase: aroE (CAB694).
4) 3-Dehydroshikimate <=> Shikimate. Shikimate + NADP+ <=> 3-Dehydroshikimate + NADPH + H+ (R02413, EC 1.1.1.25). Catalysed by 3-dehydroquinate dehydratase / shikimate dehydrogenase: aroE.
5) Shikimate <=> Shikimate 3-phosphate. ATP + Shikimate <=> ADP + Shikimate 3-phosphate (R02412, EC 2.7.1.71). Catalysed by shikimate kinase: aroM (CAB691).
6) Shikimate 3-phosphate <=> 5-O-(1-Carboxyvinyl)-3-phosphoshikimate. Phosphoenolpyruvate + Shikimate 3-phosphate <=> Orthophosphate + 5-O-(1-Carboxyvinyl)-3-phosphoshikimate (R03460, EC 2.5.1.19). Catalysed by 3-phosphoshikimate 1-carboxyvinyltransferase: aroA (CAB690).
7) 5-O-(1-Carboxyvinyl)-3-phosphoshikimate <=> Chorismate. 5-O-(1-Carboxyvinyl)-3-phosphoshikimate <=> Chorismate + Orthophosphate (R01714, EC 4.2.3.5). Catalysed by chorismate synthase: aroC (CAB692).

Reaction sequence 6 (genes listed for only part of it):
1) D-Glucose 1-phosphate <=> ADP-glucose. ATP + D-Glucose 1-phosphate <=> Diphosphate + ADP-glucose (R00948, EC 2.7.7.27). Catalysed by glucose-1-phosphate adenylyltransferase: glgC (CAB132).
2) ADP-glucose <=> Amylose. ADP-glucose + Amylose <=> ADP + Amylose (R02421, EC 2.4.1.21). Catalysed by starch synthase: CAB790.
3) Amylose <=> Starch (R02110, EC 2.4.1.18). Catalysed by 1,4-alpha-glucan branching enzyme: glgB (CAB262).
4) Starch <=> Maltodextrin. Starch + n H2O <=> (n+1) Maltodextrin (R11261, EC 3.2.1.68). Catalysed by isoamylase: CAB394.
5) Maltodextrin <=> 1-alpha-D-[(1->4)-alpha-D-Glucosyl](n-1)-alpha-D-glucopyranoside. Reaction R01824. No gene is listed for this step.
6) 1-alpha-D-[(1->4)-alpha-D-Glucosyl](n-1)-alpha-D-glucopyranoside <=> alpha,alpha-Trehalose. Reaction R11256. No gene is listed for this step.

Reaction sequence 7:
1) Dimethylallyl diphosphate + Isopentenyl diphosphate <=> Geranyl diphosphate. Dimethylallyl diphosphate + Isopentenyl diphosphate <=> Diphosphate + Geranyl diphosphate (R01658, EC 2.5.1.1). Catalysed by geranylgeranyl diphosphate synthase, type II: ispA (CAB979).
2) Geranyl diphosphate + Isopentenyl diphosphate <=> trans,trans-Farnesyl diphosphate. Geranyl diphosphate + Isopentenyl diphosphate <=> Diphosphate + trans,trans-Farnesyl diphosphate (R02003, EC 2.5.1.10). Catalysed by geranylgeranyl diphosphate synthase, type II: ispA.
3) trans,trans-Farnesyl diphosphate + Isopentenyl diphosphate <=> Geranylgeranyl diphosphate. trans,trans-Farnesyl diphosphate + Isopentenyl diphosphate <=> Diphosphate + Geranylgeranyl diphosphate (R02061, EC 2.5.1.29). Catalysed by geranylgeranyl diphosphate synthase, type II: ispA.

Further reactions:
  trans-Anhydromevalonate 5-phosphate <=> Isopentenyl phosphate. trans-Anhydromevalonate 5-phosphate <=> Isopentenyl phosphate + CO2 (R12895, EC 4.1.1.126). Catalysed by flavin prenyltransferase: CAB504.
  Glycine <=> L-Serine. 5,10-Methylenetetrahydrofolate + Glycine + H2O <=> Tetrahydrofolate + L-Serine (R00945, EC 2.1.2.1). Catalysed by glycine hydroxymethyltransferase: glyA (CAB220).
  Glycine <=> Ammonia. Glycine + Tetrahydrofolate + NAD+ <=> 5,10-Methylenetetrahydrofolate + Ammonia + CO2 + NADH + H+ (R01221, EC 1.4.1.27). Catalysed by dihydrolipoyl dehydrogenase: pdhD (CAB902); glycine cleavage system H protein: CAB350.
  Demethylmenaquinol <=> Menaquinol. Demethylmenaquinol + S-Adenosyl-L-methionine <=> Menaquinol + S-Adenosyl-L-homocysteine (R09736, EC 2.1.1.163). Catalysed by demethylmenaquinone methyltransferase / 2-methoxy-6-polyprenyl-1,4-benzoquinol methylase: CAB225.
  4-Hydroxybenzoate + all-trans-Polyprenyl diphosphate <=> 4-Hydroxy-3-polyprenylbenzoate. all-trans-Polyprenyl diphosphate + 4-Hydroxybenzoate <=> 4-Hydroxy-3-polyprenylbenzoate + Diphosphate (R05000, EC 2.5.1.39). Catalysed by 4-hydroxybenzoate polyprenyltransferase: CAB503.
  4-Hydroxy-3-polyprenylbenzoate <=> 2-Polyprenylphenol. 2-Polyprenylphenol + CO2 <=> 4-Hydroxy-3-polyprenylbenzoate (R04985, EC 4.1.1.98). Catalysed by flavin prenyltransferase: CAB504.
  2-Methoxy-6-all-trans-polyprenyl-1,4-benzoquinol <=> 5-Methoxy-2-methyl-3-(all-trans-polyprenyl)benzene-1,4-diol. S-Adenosyl-L-methionine + 2-Methoxy-6-all-trans-polyprenyl-1,4-benzoquinol <=> S-Adenosyl-L-homocysteine + 5-Methoxy-2-methyl-3-(all-trans-polyprenyl)benzene-1,4-diol (R09737, EC 2.1.1.201). Catalysed by demethylmenaquinone methyltransferase / 2-methoxy-6-polyprenyl-1,4-benzoquinol methylase: CAB225.
  D-Mannose 6-phosphate <=> D-Mannose 1-phosphate (R01818, EC 5.4.2.8). Catalysed by phosphomannomutase: CAB336.
  Anthraniloyl-CoA <=> 2-Methylquinolin-4-ol. Anthraniloyl-CoA + 2 Malonyl-CoA <=> 2-Methylquinolin-4-ol + 3 CO2 + 3 CoA (R12049, EC 2.3.1.-). Catalysed by acyl carrier protein: acpP (CAB473).
  (S)-Malate <=> Oxaloacetate. (S)-Malate + NAD+ <=> Oxaloacetate + NADH + H+ (R00342, EC 1.1.1.37). Catalysed by malate dehydrogenase: CAB701.
  Phenylpyruvate <=> L-Phenylalanine. L-Phenylalanine + 2-Oxoglutarate <=> Phenylpyruvate + L-Glutamate (R00694, EC 2.6.1.1). Catalysed by aspartate aminotransferase: CAB005.
  trans,trans-Farnesyl diphosphate <=> di-trans,poly-cis-Undecaprenyl diphosphate. trans,trans-Farnesyl diphosphate + 8 Isopentenyl diphosphate <=> di-trans,poly-cis-Undecaprenyl diphosphate + 8 Diphosphate (R06447, EC 2.5.1.31). Catalysed by undecaprenyl diphosphate synthase: CAB173.
  Acyl-carrier protein + Malonyl-CoA <=> Malonyl-[acyl-carrier protein]. Malonyl-CoA + Acyl-carrier protein <=> CoA + Malonyl-[acyl-carrier protein] (R01626, EC 2.3.1.39). Catalysed by [acyl-carrier-protein] S-malonyltransferase: fabD (CAB471).
  Acetyl-CoA <=> Malonyl-CoA. ATP + Acetyl-CoA + HCO3- <=> ADP + Orthophosphate + Malonyl-CoA (R00742, EC 6.4.1.2). Catalysed by acetyl-CoA carboxylase, biotin carboxylase subunit: accC (CAB540); acetyl-CoA carboxylase carboxyl transferase subunit alpha: accA (CAB367); acetyl-CoA carboxylase carboxyl transferase subunit beta: CAB338; acetyl-CoA carboxylase biotin carboxyl carrier protein: CAB539.
  Malonyl-CoA <=> Dodecanoyl-[acyl-carrier protein]. Malonyl-CoA + Acetyl-CoA <=> Dodecanoyl-[acyl-carrier protein] (R11671). Catalysed by 3-oxoacyl-[acyl-carrier protein] reductase: fabG (CAB472), CAB684; enoyl-[acyl-carrier protein] reductase I: CAB375; [acyl-carrier-protein] S-malonyltransferase: fabD.
  L-Aspartate <=> Oxaloacetate. L-Aspartate + 2-Oxoglutarate <=> Oxaloacetate + L-Glutamate (R00355, EC 2.6.1.1). Catalysed by aspartate aminotransferase: CAB005.
  Pyruvate <=> Phosphoenolpyruvate. ATP + Pyruvate <=> ADP + Phosphoenolpyruvate (R00200, EC 2.7.1.40). Catalysed by pyruvate kinase: pyk (CAB645).
  Pyruvate <=> Acetyl-CoA. Pyruvate + CoA + NAD+ <=> Acetyl-CoA + CO2 + NADH + H+ (R00209, EC 1.2.1.104). Catalysed by pyruvate dehydrogenase E1 component subunit alpha: pdhA (CAB464); pyruvate dehydrogenase E1 component subunit beta: pdhB (CAB463); dihydrolipoyl dehydrogenase: pdhD; pyruvate dehydrogenase E2 component (dihydrolipoyllysine-residue acetyltransferase): pdhC (CAB462).
  Oxaloacetate <=> Phosphoenolpyruvate. GTP + Oxaloacetate <=> GDP + Phosphoenolpyruvate + CO2 (R00431, EC 4.1.1.32). Catalysed by phosphoenolpyruvate carboxykinase (GTP): CAB884.
  Oxaloacetate <=> Phosphoenolpyruvate. ITP + Oxaloacetate <=> IDP + Phosphoenolpyruvate + CO2 (R00726, EC 4.1.1.32). Catalysed by phosphoenolpyruvate carboxykinase (GTP): CAB884.
  4-Coumarate <=> 4-Hydroxystyrene. 4-Coumarate <=> 4-Hydroxystyrene + CO2 (R02952, EC 4.1.1.102). Catalysed by flavin prenyltransferase: CAB504.
  L-Tyrosine <=> 3-(4-Hydroxyphenyl)pyruvate. L-Tyrosine + 2-Oxoglutarate <=> 3-(4-Hydroxyphenyl)pyruvate + L-Glutamate (R00734, EC 2.6.1.1). Catalysed by aspartate aminotransferase: CAB005.
  Dimethylallyl diphosphate <=> tRNA containing 6-isopentenyladenosine. Dimethylallyl diphosphate + tRNA adenine <=> Diphosphate + tRNA containing 6-isopentenyladenosine (R01122, EC 2.5.1.75). Catalysed by tRNA dimethylallyltransferase: CAB823.
  Dimethylallyl diphosphate <=> 1-Hydroxy-2-methyl-2-butenyl 4-diphosphate. Dimethylallyl diphosphate + 2 Oxidized ferredoxin + H2O <=> 1-Hydroxy-2-methyl-2-butenyl 4-diphosphate + 2 Reduced ferredoxin + 2 H+ (R08210, EC 1.17.7.4). Catalysed by 4-hydroxy-3-methylbut-2-en-1-yl diphosphate reductase: ispH.
  3-[(1-Carboxyvinyl)oxy]benzoate <=> 6-Amino-6-deoxyfutalosine. S-Adenosyl-L-methionine + 3-[(1-Carboxyvinyl)oxy]benzoate + H2O <=> 6-Amino-6-deoxyfutalosine + L-Methionine + HCO3- (R10667, EC 2.5.1.120). Catalysed by aminodeoxyfutalosine synthase: CAB227.
  Dehypoxanthine futalosine <=> Cyclic dehypoxanthine futalosine. Dehypoxanthine futalosine + S-Adenosyl-L-methionine <=> Cyclic dehypoxanthine futalosine + 5'-Deoxyadenosine + L-Methionine (R08588, EC 1.21.98.1). Catalysed by cyclic dehypoxanthinyl futalosine synthase: CAB822.
  L-Valine <=> 3-Methyl-2-oxobutanoic acid. L-Valine + H2O + NAD+ <=> 3-Methyl-2-oxobutanoic acid + Ammonia + NADH + H+ (R01434, EC 1.4.1.9). Catalysed by leucine dehydrogenase: CAB815.
  L-Isoleucine <=> (S)-3-Methyl-2-oxopentanoic acid. L-Isoleucine + NAD+ + H2O <=> (S)-3-Methyl-2-oxopentanoic acid + Ammonia + NADH + H+ (R02196, EC 1.4.1.9). Catalysed by leucine dehydrogenase: CAB815.
  2-Oxoglutarate <=> Succinyl-CoA. 2-Oxoglutarate + CoA + NAD+ <=> Succinyl-CoA + CO2 + NADH + H+ (R08549, EC 1.2.1.105). Catalysed by 2-oxoglutarate dehydrogenase E1 component: sucA (CAB406); dihydrolipoyl dehydrogenase: pdhD; 2-oxoglutarate dehydrogenase E2 component (dihydrolipoamide succinyltransferase): CAB214, sucB (CAB407).
  Uroporphyrinogen I <=> Coproporphyrinogen I. Uroporphyrinogen I <=> Coproporphyrinogen I + 4 CO2 (R04972, EC 4.1.1.37). Catalysed by uroporphyrinogen decarboxylase: CAB844.
  Coproporphyrinogen III <=> Coproporphyrin III. Coproporphyrinogen III + 3 Oxygen <=> Coproporphyrin III + 3 Hydrogen peroxide (R04178, EC 1.3.3.15). Catalysed by protoporphyrinogen/coproporphyrinogen III oxidase: CAB846.
  3-Phospho-D-glycerate <=> 3-Phospho-D-glyceroyl phosphate. ATP + 3-Phospho-D-glycerate <=> ADP + 3-Phospho-D-glyceroyl phosphate (R01512, EC 2.7.2.3). Catalysed by phosphoglycerate kinase: pgk (CAB062).
  2-Phospho-D-glycerate <=> Phosphoenolpyruvate. 2-Phospho-D-glycerate <=> Phosphoenolpyruvate + H2O (R00658, EC 4.2.1.11). Catalysed by enolase 1/2/3: eno (CAB932).
  2-Phospho-D-glycerate <=> 3-Phospho-D-glycerate (R01518, EC 5.4.2.11). Catalysed by 2,3-bisphosphoglycerate-dependent phosphoglycerate mutase: CAB872.
  CDP-diacylglycerol <=> Phosphatidylserine. CDP-diacylglycerol + L-Serine <=> CMP + Phosphatidylserine (R01800, EC 2.7.8.8). Catalysed by CDP-diacylglycerol---serine O-phosphatidyltransferase: CAB746.
  Phosphatidylserine <=> Phosphatidylethanolamine. Phosphatidylserine <=> Phosphatidylethanolamine + CO2 (R02055, EC 4.1.1.65). Catalysed by phosphatidylserine decarboxylase: CAB896.
  Phosphatidate <=> CDP-diacylglycerol. CTP + Phosphatidate <=> Diphosphate + CDP-diacylglycerol (R01799, EC 2.7.7.41). Catalysed by phosphatidate cytidylyltransferase: CAB172.
  Phosphatidate <=> 1-Acyl-sn-glycerol 3-phosphate. Phosphatidate + CoA <=> 1-Acyl-sn-glycerol 3-phosphate + Acyl-CoA (R02241, EC 2.3.1.51). Catalysed by 1-acyl-sn-glycerol-3-phosphate acyltransferase: CAB170, CAB813.
  ADP <=> ATP. ATP + NDP <=> ADP + Nucleoside triphosphate (R00331, EC 2.7.4.6). Catalysed by nucleoside-diphosphate kinase: ndk (CAB120).
  sn-Glycerol 3-phosphate <=> Glycerone phosphate. sn-Glycerol 3-phosphate + NAD+ <=> Glycerone phosphate + NADH + H+ (R00842, EC 1.1.1.94). Catalysed by glycerol-3-phosphate dehydrogenase (NAD(P)+): CAB880.
  sn-Glycerol 3-phosphate <=> Glycerone phosphate. sn-Glycerol 3-phosphate + NADP+ <=> Glycerone phosphate + NADPH + H+ (R00844, EC 1.1.1.94). Catalysed by glycerol-3-phosphate dehydrogenase (NAD(P)+): CAB880.
  D-Ribulose 5-phosphate <=> D-Xylulose 5-phosphate (R01529, EC 5.1.3.1). Catalysed by ribulose-phosphate 3-epimerase: CAB537.
  2-Polyprenyl-6-methoxy-1,4-benzoquinone <=> 2-Polyprenyl-3-methyl-6-methoxy-1,4-benzoquinone. 2-Polyprenyl-6-methoxy-1,4-benzoquinone + S-Adenosyl-L-methionine <=> 2-Polyprenyl-3-methyl-6-methoxy-1,4-benzoquinone + S-Adenosyl-L-homocysteine (R08774). Catalysed by demethylmenaquinone methyltransferase / 2-methoxy-6-polyprenyl-1,4-benzoquinol methylase: CAB225.
  D-Fructose 6-phosphate <=> D-Fructose 1,6-bisphosphate. ATP + D-Fructose 6-phosphate <=> ADP + D-Fructose 1,6-bisphosphate (R00756, EC 2.7.1.11). Catalysed by 6-phosphofructokinase 1: CAB581.
  D-Fructose 1,6-bisphosphate <=> Glycerone phosphate + D-Glyceraldehyde 3-phosphate (R01068, EC 4.1.2.13). Catalysed by fructose-bisphosphate aldolase, class I: fbaB (CAB486).
  D-Glyceraldehyde 3-phosphate <=> Glycerone phosphate (R01015, EC 5.3.1.1). Catalysed by triosephosphate isomerase (TIM): tpiA (CAB305).
  D-Glyceraldehyde 3-phosphate <=> 3-Phospho-D-glyceroyl phosphate. D-Glyceraldehyde 3-phosphate + Orthophosphate + NAD+ <=> 3-Phospho-D-glyceroyl phosphate + NADH + H+ (R01061, EC 1.2.1.12). Catalysed by glyceraldehyde 3-phosphate dehydrogenase (phosphorylating): gapA (CAB115).
  D-Glyceraldehyde 3-phosphate + D-Fructose 6-phosphate <=> D-Erythrose 4-phosphate + D-Xylulose 5-phosphate. D-Fructose 6-phosphate + D-Glyceraldehyde 3-phosphate <=> D-Erythrose 4-phosphate + D-Xylulose 5-phosphate (R01067, EC 2.2.1.1). Catalysed by transketolase: CAB841.
  D-Glyceraldehyde 3-phosphate + Sedoheptulose 7-phosphate <=> D-Xylulose 5-phosphate + D-Ribose 5-phosphate. Sedoheptulose 7-phosphate + D-Glyceraldehyde 3-phosphate <=> D-Ribose 5-phosphate + D-Xylulose 5-phosphate (R01641, EC 2.2.1.1). Catalysed by transketolase: CAB841.
  D-Ribose 5-phosphate <=> D-Ribulose 5-phosphate (R01056, EC 5.3.1.6). Catalysed by ribose 5-phosphate isomerase A: CAB606.
  D-Glyceraldehyde 3-phosphate + Sedoheptulose 7-phosphate <=> D-Erythrose 4-phosphate + D-Fructose 6-phosphate. Sedoheptulose 7-phosphate + D-Glyceraldehyde 3-phosphate <=> D-Erythrose 4-phosphate + D-Fructose 6-phosphate (R08575, EC 2.2.1.2). Catalysed by transaldolase: talA (CAB659).
  D-Fructose 6-phosphate <=> D-Fructose 1,6-bisphosphate. Diphosphate + D-Fructose 6-phosphate <=> Orthophosphate + D-Fructose 1,6-bisphosphate (R00764, EC 2.7.1.90). Catalysed by diphosphate-dependent phosphofructokinase: CAB583.
  2-Oxoadipate <=> Glutaryl-CoA. 2-Oxoadipate + CoA + NAD+ <=> Glutaryl-CoA + CO2 + NADH + H+ (R01933, EC 1.2.1.-). Catalysed by dihydrolipoyl dehydrogenase: pdhD; 2-oxoglutarate dehydrogenase E2 component (dihydrolipoamide succinyltransferase): CAB214, sucB.
  L-Arginine <=> Agmatine. L-Arginine <=> Agmatine + CO2 (R00566, EC 4.1.1.19). Catalysed by arginine decarboxylase: CAB697.
  (S)-Malate <=> Fumarate. (S)-Malate <=> Fumarate + H2O (R01082, EC 4.2.1.2). Catalysed by fumarate hydratase, class II: fumR (CAB715).
  alpha-D-Glucose 6-phosphate <=> beta-D-Glucose 6-phosphate (R02739, EC 5.3.1.9). Catalysed by glucose-6-phosphate isomerase: pgi (CAB703).
  beta-D-Glucose 6-phosphate <=> D-Glucono-1,5-lactone 6-phosphate. beta-D-Glucose 6-phosphate + NADP+ <=> D-Glucono-1,5-lactone 6-phosphate + NADPH + H+ (R02736, EC 1.1.1.363, 1.1.1.49). Catalysed by glucose-6-phosphate 1-dehydrogenase: zwf (CAB526).
  D-Glucono-1,5-lactone 6-phosphate <=> 6-Phospho-D-gluconate. D-Glucono-1,5-lactone 6-phosphate + H2O <=> 6-Phospho-D-gluconate (R02035, EC 3.1.1.31). Catalysed by 6-phosphogluconolactonase: pgl (CAB525).
  6-Phospho-D-gluconate <=> D-Ribulose 5-phosphate. 6-Phospho-D-gluconate + NADP+ <=> D-Ribulose 5-phosphate + CO2 + NADPH + H+ (R01528, EC 1.1.1.44). Catalysed by 6-phosphogluconate dehydrogenase: gnd (CAB418).
  6-Phospho-D-gluconate <=> D-Ribulose 5-phosphate. 6-Phospho-D-gluconate + NAD+ <=> D-Ribulose 5-phosphate + CO2 + NADH + H+ (R10221, EC 1.1.1.343). Catalysed by 6-phosphogluconate dehydrogenase: gnd.
  beta-D-Glucose 6-phosphate <=> D-Glucono-1,5-lactone 6-phosphate. beta-D-Glucose 6-phosphate + NAD+ <=> D-Glucono-1,5-lactone 6-phosphate + NADH + H+ (R10907, EC 1.1.1.363). Catalysed by glucose-6-phosphate 1-dehydrogenase: zwf.
  alpha-D-Glucose 6-phosphate <=> beta-D-Fructose 6-phosphate (R02740, EC 5.3.1.9). Catalysed by glucose-6-phosphate isomerase: pgi.
  alpha-D-Glucose 6-phosphate <=> D-Fructose 6-phosphate (R13199, EC 5.3.1.9). Catalysed by glucose-6-phosphate isomerase: pgi.
  D-Glucose 6-phosphate <=> D-Fructose 6-phosphate (R00771, EC 5.3.1.9). Catalysed by glucose-6-phosphate isomerase: pgi.
  Starch <=> D-Glucose 1-phosphate. Starch + Orthophosphate <=> Amylose + D-Glucose 1-phosphate (R02111, EC 2.4.1.1). Catalysed by glycogen phosphorylase: glgP (CAB461); 4-alpha-glucanotransferase: malQ (CAB442).
  Succinate <=> Succinyl-CoA. ATP + Succinate + CoA <=> ADP + Orthophosphate + Succinyl-CoA (R00405, EC 6.2.1.5). Catalysed by succinyl-CoA synthetase alpha subunit: sucD (CAB751); succinyl-CoA synthetase beta subunit: sucC (CAB752).
  Succinate <=> Fumarate. Quinone + Succinate <=> Hydroquinone + Fumarate (R02164, EC 1.3.5.1). Catalysed by succinate dehydrogenase flavoprotein subunit: sdhA (CAB937); succinate dehydrogenase iron-sulfur subunit: sdhB (CAB936); succinate dehydrogenase cytochrome b subunit: sdhC (CAB938).
  Fe-coproporphyrin III <=> Coproporphyrin III. Fe-coproporphyrin III + 2 H+ <=> Coproporphyrin III + Fe2+ (R11329, EC 4.99.1.9). Catalysed by protoporphyrin/coproporphyrin ferrochelatase: hemH.
  Aminofructose 6-phosphate <=> Iminoerythrose 4-phosphate. Aminofructose 6-phosphate + D-Ribose 5-phosphate <=> Iminoerythrose 4-phosphate + Sedoheptulose 7-phosphate (R06590, EC 2.2.1.1). Catalysed by transketolase: CAB841.
  AMP <=> ADP. ATP + AMP <=> 2 ADP (R00127, EC 2.7.4.3). Catalysed by adenylate kinase: adk (CAB521), CAB717.
  Xanthosine 5'-phosphate <=> Xanthosine. Xanthosine 5'-phosphate + H2O <=> Xanthosine + Orthophosphate (R02719, EC 3.1.3.5). Catalysed by 5'/3'-nucleotidase: CAB506.
  L-Leucine <=> 4-Methyl-2-oxopentanoate. L-Leucine + H2O + NAD+ <=> 4-Methyl-2-oxopentanoate + Ammonia + NADH + H+ (R01088, EC 1.4.1.9). Catalysed by leucine dehydrogenase: CAB815.
  Apo-[acyl-carrier protein] <=> Acyl-carrier protein. CoA + Apo-[acyl-carrier protein] <=> Adenosine 3',5'-bisphosphate + Acyl-carrier protein (R01625, EC 2.7.8.7). Catalysed by holo-[acyl-carrier protein] synthase: acpS (CAB455).
  2-Octaprenyl-6-methoxy-1,4-benzoquinone <=> 2-Octaprenyl-3-methyl-6-methoxy-1,4-benzoquinone. 2-Octaprenyl-6-methoxy-1,4-benzoquinone + S-Adenosyl-L-methionine <=> 2-Octaprenyl-3-methyl-6-methoxy-1,4-benzoquinone + S-Adenosyl-L-homocysteine (R04990). Catalysed by demethylmenaquinone methyltransferase / 2-methoxy-6-polyprenyl-1,4-benzoquinol methylase: CAB225.
  (S)-3-Methyl-2-oxopentanoic acid + Enzyme N6-(lipoyl)lysine <=> [Dihydrolipoyllysine-residue (2-methylpropanoyl)transferase] S-(2-methylbutanoyl)dihydrolipoyllysine + CO2 (R04225, EC 1.2.4.4). Catalysed by 2-oxoisovalerate dehydrogenase E1 component: CAB319.
  Enzyme N6-(dihydrolipoyl)lysine + NAD+ <=> Enzyme N6-(lipoyl)lysine + NADH + H+ (R07618, EC 1.8.1.4). Catalysed by dihydrolipoyl dehydrogenase: pdhD.

Other genes on the map:
  CAB777: putative fatty acid/phospholipid synthesis protein [K03621; EC 2.3.1.274]

The pathway described above: Biosynthesis of secondary metabolites - Chlamydia abortus S26/3
KEGG pathway cab01110
Class: Pathway map

Modules complete in this genome:
  Heme biosynthesis, plants and bacteria, glutamate => heme (M00121)
